A KEGG organism pathway
Organism: Pseudooceanicola spongiae (Prokaryotes > Bacteria > Alphaproteobacteria > Pseudooceanicola) (part 6 of 8)
Derived from the reference map by orthology, which does not show that the pathway is active here.

## Further reactions
  D-Ribose 5-phosphate <=> 5-Phospho-alpha-D-ribose 1-diphosphate. ATP + D-Ribose 5-phosphate <=> AMP + 5-Phospho-alpha-D-ribose 1-diphosphate (R01049, EC 2.7.6.1). Catalysed by ribose-phosphate pyrophosphokinase: prs (F3W81_00690).
  2-Oxoadipate <=> Glutaryl-CoA. 2-Oxoadipate + CoA + NAD+ <=> Glutaryl-CoA + CO2 + NADH + H+ (R01933, EC 1.2.1.-). Catalysed by dihydrolipoyl dehydrogenase: lpdA; 2-oxoglutarate dehydrogenase E2 component (dihydrolipoamide succinyltransferase): odhB.
  3-Dehydroshikimate <=> 3,4-Dihydroxybenzoate. 3-Dehydroshikimate <=> 3,4-Dihydroxybenzoate + H2O (R01627, EC 4.2.1.118). Catalysed by 3-dehydroshikimate dehydratase: F3W81_03715.
  Malonyl-[acyl-carrier protein] + Hexadecanoyl-[acp] <=> 3-Oxostearoyl-[acp]. Hexadecanoyl-[acp] + Malonyl-[acyl-carrier protein] <=> 3-Oxostearoyl-[acp] + Acyl-carrier protein + CO2 (R07762, EC 2.3.1.179, 2.3.1.41). Catalysed by 3-oxoacyl-[acyl-carrier-protein] synthase I: fabB; 3-oxoacyl-[acyl-carrier-protein] synthase II: fabF.
  3-Oxostearoyl-[acp] <=> (3R)-3-Hydroxyoctadecanoyl-[acyl-carrier protein]. 3-Oxostearoyl-[acp] + NADPH + H+ <=> (3R)-3-Hydroxyoctadecanoyl-[acyl-carrier protein] + NADP+ (R07763, EC 1.1.1.100). Catalysed by 3-oxoacyl-[acyl-carrier protein] reductase: F3W81_00920, F3W81_01770, fabG, F3W81_05955, F3W81_07180, F3W81_13410, F3W81_18750, F3W81_19415.
  (3R)-3-Hydroxyoctadecanoyl-[acyl-carrier protein] <=> (2E)-Octadecenoyl-[acp]. (3R)-3-Hydroxyoctadecanoyl-[acyl-carrier protein] <=> (2E)-Octadecenoyl-[acp] + H2O (R07764, EC 2.3.1.-, 4.2.1.-). Catalysed by 3-hydroxyacyl-[acyl-carrier-protein] dehydratase: fabZ.
  (2E)-Octadecenoyl-[acp] <=> Octadecanoyl-[acyl-carrier protein]. (2E)-Octadecenoyl-[acp] + NADH + H+ <=> Octadecanoyl-[acyl-carrier protein] + NAD+ (R07765, EC 1.3.1.9). Catalysed by enoyl-[acyl-carrier protein] reductase I: fabI, F3W81_12030.
  Retinol <=> Retinal. Retinol + NAD+ <=> Retinal + NADH + H+ (R02124, EC 1.1.1.1). Catalysed by alcohol dehydrogenase: F3W81_01705; S-(hydroxymethyl)glutathione dehydrogenase / alcohol dehydrogenase: F3W81_11480, F3W81_12110; alcohol dehydrogenase, propanol-preferring: F3W81_18925.
  CoA <=> Acyl-carrier protein. CoA + Apo-[acyl-carrier protein] <=> Adenosine 3',5'-bisphosphate + Acyl-carrier protein (R01625, EC 2.7.8.7). Catalysed by holo-[acyl-carrier protein] synthase: F3W81_13735.
  Pantetheine 4'-phosphate <=> Dephospho-CoA. Dephospho-CoA + H2O <=> Pantetheine 4'-phosphate + AMP (R03036, EC 3.6.1.9). Catalysed by nucleoside triphosphate diphosphatase: mazG (F3W81_05050).
  Acetoacetyl-CoA <=> Acetoacetate. Succinyl-CoA + Acetoacetate <=> Succinate + Acetoacetyl-CoA (R00410, EC 2.8.3.5). Catalysed by 3-oxoacid CoA-transferase subunit A: F3W81_10295; 3-oxoacid CoA-transferase subunit B: F3W81_10300.
  Acetoacetyl-CoA <=> (S)-3-Hydroxybutanoyl-CoA. (S)-3-Hydroxybutanoyl-CoA + NADP+ <=> Acetoacetyl-CoA + NADPH + H+ (R01976, EC 1.1.1.157). Catalysed by 3-hydroxybutyryl-CoA dehydrogenase: F3W81_20370.
  (S)-3-Hydroxybutanoyl-CoA <=> (R)-3-Hydroxybutanoyl-CoA (R03276, EC 5.1.2.3). Catalysed by 3-hydroxyacyl-CoA dehydrogenase / enoyl-CoA hydratase / 3-hydroxybutyryl-CoA epimerase: F3W81_00790.
  (R)-3-Hydroxybutanoyl-CoA <=> Poly-beta-hydroxybutyrate. n (R)-3-Hydroxybutanoyl-CoA <=> Poly-beta-hydroxybutyrate + n CoA (R04254, EC 2.3.1.304). Catalysed by poly[(R)-3-hydroxyalkanoate] polymerase subunit PhaC: phaC (F3W81_08750).
  Poly-beta-hydroxybutyrate <=> (R)-3-((R)-3-Hydroxybutanoyloxy)butanoate. Poly-beta-hydroxybutyrate + H2O <=> Poly[(R)-3-hydroxybutanoate]x + (R)-3-((R)-3-Hydroxybutanoyloxy)butanoate (R05118, EC 3.1.1.75). Catalysed by poly(3-hydroxybutyrate) depolymerase: phaZ (F3W81_08745).
  Propanoyl-CoA <=> Propanoyl phosphate. Propanoyl-CoA + Orthophosphate <=> Propanoyl phosphate + CoA (R00921, EC 2.3.1.8). Catalysed by phosphate acetyltransferase: F3W81_15625.
  Methylmalonate <=> (R)-Methylmalonyl-CoA. Methylmalonate + CoA + ATP <=> (R)-Methylmalonyl-CoA + AMP + Diphosphate (R03383, EC 6.2.1.-). Catalysed by malonyl-CoA/methylmalonyl-CoA synthetase: F3W81_15715.
  2,5-Dichloro-4-oxohex-2-enedioate <=> 2,5-Dichloro-carboxymethylenebut-2-en-4-olide. 2,5-Dichloro-carboxymethylenebut-2-en-4-olide + H2O <=> 2,5-Dichloro-4-oxohex-2-enedioate (R06835, EC 3.1.1.45). Catalysed by carboxymethylenebutenolidase: F3W81_10940.
  L-Glutamate <=> L-Glutamine. L-Glutamine + H2O <=> L-Glutamate + Ammonia (R00256, EC 3.5.1.2, 6.3.5.5). Catalysed by carbamoyl-phosphate synthase large subunit: carB; carbamoyl-phosphate synthase small subunit: carA; phosphoribosylformylglycinamidine synthase subunit PurQ / glutaminase: purQ.
  L-Glutamate <=> D-Glutamate (R00260, EC 5.1.1.3). Catalysed by glutamate racemase: F3W81_02850.
  2-Oxoglutarate <=> L-Glutamate. 2 L-Glutamate + NADP+ <=> L-Glutamine + 2-Oxoglutarate + NADPH + H+ (R00114, EC 1.4.1.13). Catalysed by glutamate synthase (NADPH) large chain: gltB; glutamate synthase (NADPH) small chain: F3W81_15660.
  2-Oxoglutarate <=> L-Glutamate. L-Glutamate + NAD+ + H2O <=> 2-Oxoglutarate + Ammonia + NADH + H+ (R00243, EC 1.4.1.3). Catalysed by glutamate dehydrogenase (NAD(P)+): F3W81_07785.
  Glyoxylate <=> Glycolate. Glycolate + NADP+ <=> Glyoxylate + NADPH + H+ (R00465, EC 1.1.1.79). Catalysed by glyoxylate/hydroxypyruvate reductase: F3W81_05890, F3W81_05975, F3W81_11855.
  (4R)-4-Hydroxy-2-oxoglutarate <=> L-erythro-4-Hydroxyglutamate. L-erythro-4-Hydroxyglutamate + 2-Oxoglutarate <=> (4R)-4-Hydroxy-2-oxoglutarate + L-Glutamate (R05052, EC 2.6.1.1). Catalysed by aspartate aminotransferase: F3W81_10545; aspartate aminotransferase: F3W81_01700, F3W81_13625.
  (4R)-4-Hydroxy-2-oxoglutarate <=> L-erythro-4-Hydroxyglutamate. D-Aspartate + (4R)-4-Hydroxy-2-oxoglutarate <=> Oxaloacetate + L-erythro-4-Hydroxyglutamate (R05053, EC 2.6.1.21). Catalysed by D-alanine transaminase: F3W81_17105.
  Glyoxylate <=> Glycolate. Glycolate + Acceptor <=> Glyoxylate + Reduced acceptor (R00476, EC 1.1.99.14). Catalysed by glycolate dehydrogenase FAD-linked subunit: F3W81_13845; glycolate dehydrogenase FAD-binding subunit: glcE; glycolate dehydrogenase iron-sulfur subunit: glcF.
  L-Serine + Glyoxylate <=> Glycine + Hydroxypyruvate. L-Serine + Pyruvate <=> Hydroxypyruvate + L-Alanine (R00585, EC 2.6.1.51). Catalysed by alanine-glyoxylate transaminase / serine-glyoxylate transaminase / serine-pyruvate transaminase: F3W81_09805.
  Pyridoxine <=> Pyridoxine phosphate. ATP + Pyridoxine <=> ADP + Pyridoxine phosphate (R01909, EC 2.7.1.35). Catalysed by pyridoxine kinase: F3W81_10020.
  Glycine <=> L-Threonine. L-Threonine <=> Glycine + Acetaldehyde (R00751, EC 4.1.2.48). Catalysed by threonine aldolase: F3W81_00705.
  Ammonia <=> Carbamoyl phosphate. ATP + Ammonia + HCO3- <=> ADP + Carbamoyl phosphate + H2O (R00150, EC 2.7.2.2). Catalysed by carbamate kinase: F3W81_17730.
  Pyruvate <=> (S)-Lactate. (S)-Lactate + 2 Ferricytochrome c <=> Pyruvate + 2 Ferrocytochrome c + 2 H+ (R00196, EC 1.1.2.3). Catalysed by L-lactate dehydrogenase (cytochrome): F3W81_11735.
  Acetate <=> Acetyl adenylate. ATP + Acetate <=> Diphosphate + Acetyl adenylate (R00316, EC 6.2.1.1). Catalysed by acetyl-CoA synthetase: F3W81_07370, acs.
  Acetyl adenylate <=> Acetyl-CoA. Acetyl adenylate + CoA <=> AMP + Acetyl-CoA (R00236, EC 6.2.1.1). Catalysed by acetyl-CoA synthetase: F3W81_07370, acs.
  Acetaldehyde <=> Acetate. Acetaldehyde + NAD+ + H2O <=> Acetate + NADH + H+ (R00710, EC 1.2.1.3). Catalysed by aldehyde dehydrogenase (NAD+): F3W81_11150, F3W81_13415, F3W81_15880, F3W81_16195, F3W81_18745.
  Methylphosphonate <=> alpha-D-Ribose 1-methylphosphonate 5-triphosphate. ATP + Methylphosphonate <=> alpha-D-Ribose 1-methylphosphonate 5-triphosphate + Adenine (R10185, EC 2.7.8.37). Catalysed by alpha-D-ribose 1-methylphosphonate 5-triphosphate synthase subunit PhnL: phnL (F3W81_01575); alpha-D-ribose 1-methylphosphonate 5-triphosphate synthase subunit PhnI: F3W81_01560; alpha-D-ribose 1-methylphosphonate 5-triphosphate synthase subunit PhnH: phnH (F3W81_01555); alpha-D-ribose 1-methylphosphonate 5-triphosphate synthase subunit PhnG: phnG (F3W81_01550).
  alpha-D-Ribose 1-methylphosphonate 5-triphosphate <=> alpha-D-Ribose 1-methylphosphonate 5-phosphate. alpha-D-Ribose 1-methylphosphonate 5-triphosphate + H2O <=> alpha-D-Ribose 1-methylphosphonate 5-phosphate + Diphosphate (R10186, EC 3.6.1.63). Catalysed by alpha-D-ribose 1-methylphosphonate 5-triphosphate diphosphatase: F3W81_01540, F3W81_01585, F3W81_08970, F3W81_18365.
  alpha-D-Ribose 1-methylphosphonate 5-phosphate <=> alpha-D-Ribose 1,2-cyclic phosphate 5-phosphate. alpha-D-Ribose 1-methylphosphonate 5-phosphate + S-Adenosyl-L-methionine + Reduced acceptor <=> alpha-D-Ribose 1,2-cyclic phosphate 5-phosphate + Methane + L-Methionine + 5'-Deoxyadenosine + Acceptor (R10204, EC 4.7.1.1). Catalysed by alpha-D-ribose 1-methylphosphonate 5-phosphate C-P lyase: F3W81_01565.
  alpha-D-Ribose 1,2-cyclic phosphate 5-phosphate <=> D-Ribose 1,5-bisphosphate. alpha-D-Ribose 1,2-cyclic phosphate 5-phosphate + H2O <=> D-Ribose 1,5-bisphosphate (R10205, EC 3.1.4.55). Catalysed by phosphoribosyl 1,2-cyclic phosphate phosphodiesterase: F3W81_18490.
  D-Ribose 1,5-bisphosphate <=> 5-Phospho-alpha-D-ribose 1-diphosphate. D-Ribose 1,5-bisphosphate + ATP <=> 5-Phospho-alpha-D-ribose 1-diphosphate + ADP (R06836, EC 2.7.4.23). Catalysed by ribose 1,5-bisphosphokinase: phnN (F3W81_01580).
  Pyruvate <=> (R)-Lactate. (R)-Lactate + 2 Ferricytochrome c <=> Pyruvate + 2 Ferrocytochrome c + 2 H+ (R00197, EC 1.1.2.4). Catalysed by D-lactate dehydrogenase (cytochrome): F3W81_05335.
  Acetyl phosphate <=> Acetate. Acetyl phosphate + H2O <=> Acetate + Orthophosphate (R00317, EC 3.6.1.7). Catalysed by acylphosphatase: F3W81_20340.
  Pyruvate <=> Acetyl-CoA. Pyruvate + CoA + NAD+ <=> Acetyl-CoA + CO2 + NADH + H+ (R00209, EC 1.2.1.104). Catalysed by pyruvate dehydrogenase E1 component subunit alpha: pdhA (F3W81_02565); pyruvate dehydrogenase E1 component subunit beta: F3W81_02560; dihydrolipoyl dehydrogenase: lpdA; pyruvate dehydrogenase E2 component (dihydrolipoyllysine-residue acetyltransferase): F3W81_02555.
  Pyruvate <=> L-Cysteine. L-Cysteine + H2O <=> Hydrogen sulfide + Pyruvate + Ammonia (R00782, EC 4.4.1.13). Catalysed by cysteine-S-conjugate beta-lyase: F3W81_13815.
  L-Cystine <=> Thiocysteine. L-Cystine + H2O <=> Pyruvate + Ammonia + Thiocysteine (R02408, EC 4.4.1.13). Catalysed by cysteine-S-conjugate beta-lyase: F3W81_13815.
  L-Cysteate <=> 3-Sulfopyruvate. L-Cysteate + 2-Oxoglutarate <=> 3-Sulfopyruvate + L-Glutamate (R02433, EC 2.6.1.1). Catalysed by aspartate aminotransferase: F3W81_10545; aspartate aminotransferase: F3W81_01700, F3W81_13625.
  Pyruvate <=> D-Alanine. D-Alanine + 2-Oxoglutarate <=> Pyruvate + D-Glutamate (R01148, EC 2.6.1.21). Catalysed by D-alanine transaminase: F3W81_17105.
  D-Alanine <=> D-Alanyl-D-alanine. ATP + 2 D-Alanine <=> ADP + Orthophosphate + D-Alanyl-D-alanine (R01150, EC 6.3.2.4). Catalysed by D-alanine-D-alanine ligase: F3W81_07615, F3W81_14750.
  Pyruvate <=> D-Alanine. D-Amino acid + Pyruvate <=> 2-Oxo acid + D-Alanine (R01344, EC 2.6.1.21). Catalysed by D-alanine transaminase: F3W81_17105.
  Pyruvate <=> Mercaptopyruvate. Mercaptopyruvate + Thioredoxin <=> Hydrogen sulfide + Pyruvate + Thioredoxin disulfide (R03105, EC 2.8.1.2). Catalysed by thiosulfate/3-mercaptopyruvate sulfurtransferase: sseA (F3W81_13630), F3W81_18960.
  3-Sulfinylpyruvate <=> 3-Sulfino-L-alanine. 3-Sulfino-L-alanine + 2-Oxoglutarate <=> 3-Sulfinylpyruvate + L-Glutamate (R02619, EC 2.6.1.1). Catalysed by aspartate aminotransferase: F3W81_10545; aspartate aminotransferase: F3W81_01700, F3W81_13625.
  3-Sulfino-L-alanine <=> Sulfur dioxide. 3-Sulfino-L-alanine <=> L-Alanine + Sulfur dioxide (R00863, EC 4.1.1.12). Catalysed by aspartate 4-decarboxylase: F3W81_02265.
  L-Cysteine + [Enzyme]-cysteine <=> [Enzyme]-S-sulfanylcysteine. [Enzyme]-cysteine + L-Cysteine <=> [Enzyme]-S-sulfanylcysteine + L-Alanine (R07460, EC 2.8.1.7). Catalysed by cysteine desulfurase: F3W81_04625.
  Taurine <=> Sulfoacetaldehyde. Taurine + Pyruvate <=> Sulfoacetaldehyde + L-Alanine (R05652, EC 2.6.1.77). Catalysed by taurine-pyruvate aminotransferase: F3W81_15520, F3W81_16595.
  Mercaptopyruvate <=> L-Cysteine. L-Cysteine + 2-Oxoglutarate <=> Mercaptopyruvate + Glutamate (R00896, EC 2.6.1.1). Catalysed by aspartate aminotransferase: F3W81_10545; aspartate aminotransferase: F3W81_01700, F3W81_13625.
  Phosphoenolpyruvate <=> Pyruvate. Nucleoside triphosphate + Pyruvate <=> NDP + Phosphoenolpyruvate (R02320, EC 2.7.1.40). Catalysed by pyruvate kinase: pyk.
  Glyoxylate <=> Glycolate. Glycolate + NAD+ <=> Glyoxylate + NADH + H+ (R00717, EC 1.1.1.26). Catalysed by glyoxylate reductase: F3W81_19490.
  2-Oxoglutarate <=> Succinyl-CoA. 2-Oxoglutarate + CoA + NAD+ <=> Succinyl-CoA + CO2 + NADH + H+ (R08549, EC 1.2.1.105). Catalysed by 2-oxoglutarate dehydrogenase E1 component: F3W81_20245; dihydrolipoyl dehydrogenase: lpdA; 2-oxoglutarate dehydrogenase E2 component (dihydrolipoamide succinyltransferase): odhB.
  D-Glutamate <=> D-Glutamine. D-Glutamine + H2O <=> D-Glutamate + Ammonia (R01579, EC 3.5.1.2). Catalysed by phosphoribosylformylglycinamidine synthase subunit PurQ / glutaminase: purQ.
  (3S)-Citramalyl-CoA <=> (S)-2-Methylmalate. Succinyl-CoA + (S)-2-Methylmalate <=> Succinate + (3S)-Citramalyl-CoA (R03154, EC 2.8.3.22). Catalysed by itaconate CoA-transferase: F3W81_18765.
  5'-Methylthioadenosine <=> 5'-S-Methyl-5'-thioinosine. 5'-Methylthioadenosine + H2O <=> 5'-S-Methyl-5'-thioinosine + Ammonia (R09660, EC 3.5.4.31). Catalysed by 5-methylthioadenosine/S-adenosylhomocysteine deaminase: F3W81_00045, F3W81_03545, F3W81_08555.
  2-Hydroxy-6-oxoocta-2,4,7-trienoate <=> 3-Vinylcatechol. 3-Vinylcatechol + Oxygen <=> 2-Hydroxy-6-oxoocta-2,4,7-trienoate (R05404, EC 1.13.11.2). Catalysed by catechol 2,3-dioxygenase: F3W81_10695.
  2-Methylpropanoyl-CoA <=> 2-Methylprop-2-enoyl-CoA. 2-Methylpropanoyl-CoA + Acceptor <=> 2-Methylprop-2-enoyl-CoA + Reduced acceptor (R02661, EC 1.3.8.7). Catalysed by acyl-CoA dehydrogenase: F3W81_13465, F3W81_18775.
  2-Methylprop-2-enoyl-CoA <=> (S)-3-Hydroxyisobutyryl-CoA. 2-Methylprop-2-enoyl-CoA + H2O <=> (S)-3-Hydroxyisobutyryl-CoA (R04224, EC 4.2.1.17). Catalysed by 3-hydroxyacyl-CoA dehydrogenase / enoyl-CoA hydratase / 3-hydroxybutyryl-CoA epimerase: F3W81_00790.
  (S)-3-Hydroxyisobutyrate <=> (S)-Methylmalonate semialdehyde. (S)-3-Hydroxyisobutyrate + NAD+ <=> (S)-Methylmalonate semialdehyde + NADH + H+ (R05066, EC 1.1.1.31). Catalysed by 3-hydroxyisobutyrate dehydrogenase: F3W81_04950.
  (S)-Methylmalonate semialdehyde <=> Propanoyl-CoA. (S)-Methylmalonate semialdehyde + CoA + NAD+ <=> Propanoyl-CoA + CO2 + NADH + H+ (R00935, EC 1.2.1.27). Catalysed by malonate-semialdehyde dehydrogenase (acetylating) / methylmalonate-semialdehyde dehydrogenase: mmsA.
  (S)-Methylmalonate semialdehyde <=> Methylmalonate. (S)-Methylmalonate semialdehyde + NAD+ + H2O <=> Methylmalonate + NADH + H+ (R03869, EC 1.2.1.3). Catalysed by aldehyde dehydrogenase (NAD+): F3W81_11150, F3W81_13415, F3W81_15880, F3W81_16195, F3W81_18745.
  Phenylpyruvate <=> 2-Hydroxyphenylacetate. Phenylpyruvate + Oxygen <=> 2-Hydroxyphenylacetate + CO2 (R01372, EC 1.13.11.27). Catalysed by 4-hydroxyphenylpyruvate dioxygenase: hppD.
  D-Phenylalanine <=> Phenylpyruvate. D-Phenylalanine + 2-Oxoglutarate <=> Phenylpyruvate + D-Glutamate (R01582, EC 2.6.1.21). Catalysed by D-alanine transaminase: F3W81_17105.
  2-Phenylacetamide <=> Phenylacetic acid. 2-Phenylacetamide + H2O <=> Phenylacetic acid + Ammonia (R02540, EC 3.5.1.4). Catalysed by amidase: F3W81_00945.
  3-Fumarylpyruvate <=> Fumarate + Pyruvate. 3-Fumarylpyruvate + H2O <=> Fumarate + Pyruvate (R01085, EC 3.7.1.20). Catalysed by fumarylpyruvate hydrolase: F3W81_13685.
  L-Phenylalanine <=> Phenethylamine. L-Phenylalanine <=> Phenethylamine + CO2 (R00699, EC 4.1.1.28). Catalysed by aromatic-L-amino-acid/L-tryptophan decarboxylase: F3W81_10910.
  (S)-4-Hydroxymandelate <=> 4-Hydroxyphenylglyoxylate. (S)-4-Hydroxymandelate + Oxygen <=> 4-Hydroxyphenylglyoxylate + Hydrogen peroxide (R06633, EC 1.1.3.46). Catalysed by 4-hydroxymandelate oxidase: F3W81_12270.
  Mandelonitrile <=> Prunasin. Prunasin + H2O <=> Mandelonitrile + D-Glucose (R02558, EC 3.2.1.21). Catalysed by beta-glucosidase: F3W81_14025.
  Prunasin <=> Amygdalin. Prunasin + D-Glucose <=> Amygdalin + H2O (R02985, EC 3.2.1.21). Catalysed by beta-glucosidase: F3W81_14025.
  Quercetin <=> Isoquercitrin. Isoquercitrin + H2O <=> Quercetin + beta-D-Glucose (R13065, EC 3.2.1.21). Catalysed by beta-glucosidase: F3W81_14025.
  Ferulate <=> Feruloyl-CoA. Ferulate + CoA + ATP <=> Feruloyl-CoA + Products of ATP breakdown (R05744, EC 6.2.1.34). Catalysed by trans-feruloyl-CoA synthase: F3W81_00385, F3W81_12685.
  Itaconate <=> Itaconyl-CoA. ATP + Itaconate + CoA <=> ADP + Orthophosphate + Itaconyl-CoA (R02404, EC 6.2.1.5). Catalysed by succinyl-CoA synthetase alpha subunit: sucD; succinyl-CoA synthetase beta subunit: sucC.
  Itaconate <=> Itaconyl-CoA. Succinyl-CoA + Itaconate <=> Succinate + Itaconyl-CoA (R02407, EC 2.8.3.-). Catalysed by itaconate CoA-transferase: F3W81_18765.
  D-Ribulose 5-phosphate <=> D-Ribulose. ATP + D-Ribulose <=> ADP + D-Ribulose 5-phosphate (R01526, EC 2.7.1.47). Catalysed by D-ribulokinase: F3W81_16775.
  GTP <=> GMP. GTP + H2O <=> GMP + Diphosphate (R00426, EC 3.6.1.9). Catalysed by nucleoside triphosphate diphosphatase: mazG.
  GTP <=> Guanosine 3'-diphosphate 5'-triphosphate. ATP + GTP <=> AMP + Guanosine 3'-diphosphate 5'-triphosphate (R00429, EC 2.7.6.5). Catalysed by GTP diphosphokinase / guanosine-3',5'-bis(diphosphate) 3'-diphosphatase: F3W81_13750; GTP pyrophosphokinase: F3W81_17955.
  Guanosine 3'-diphosphate 5'-triphosphate <=> Guanosine 3',5'-bis(diphosphate). Guanosine 3'-diphosphate 5'-triphosphate + H2O <=> Guanosine 3',5'-bis(diphosphate) + Orthophosphate (R03409, EC 3.6.1.11, 3.6.1.40). Catalysed by exopolyphosphatase / guanosine-5'-triphosphate,3'-diphosphate pyrophosphatase: F3W81_04795, F3W81_11885.
  Guanosine 3',5'-bis(diphosphate) <=> GDP. Guanosine 3',5'-bis(diphosphate) + H2O <=> GDP + Diphosphate (R00336, EC 3.1.7.2). Catalysed by GTP diphosphokinase / guanosine-3',5'-bis(diphosphate) 3'-diphosphatase: F3W81_13750.
  GDP <=> GTP. GTP + Pyruvate <=> GDP + Phosphoenolpyruvate (R00430, EC 2.7.1.40). Catalysed by pyruvate kinase: pyk.
  Guanine <=> GMP. GMP + Diphosphate <=> Guanine + 5-Phospho-alpha-D-ribose 1-diphosphate (R01229, EC 2.4.2.22, 2.4.2.8). Catalysed by hypoxanthine phosphoribosyltransferase: hpt (F3W81_03440); xanthine phosphoribosyltransferase: F3W81_02960.
  Xanthine <=> Xanthosine 5'-phosphate. Xanthosine 5'-phosphate + Diphosphate <=> Xanthine + 5-Phospho-alpha-D-ribose 1-diphosphate (R02142, EC 2.4.2.22, 2.4.2.8). Catalysed by hypoxanthine phosphoribosyltransferase: hpt; xanthine phosphoribosyltransferase: F3W81_02960.
  Xanthosine 5'-phosphate <=> Xanthosine. Xanthosine 5'-phosphate + H2O <=> Xanthosine + Orthophosphate (R02719, EC 3.1.3.5). Catalysed by 5'/3'-nucleotidase: surE; 5'-nucleotidase / UDP-sugar diphosphatase: F3W81_00855.
  Xanthosine <=> Xanthine. Xanthosine + Orthophosphate <=> Xanthine + alpha-D-Ribose 1-phosphate (R02297, EC 2.4.2.1). Catalysed by purine-nucleoside phosphorylase: F3W81_00460.
  dGTP <=> dGMP. dGTP + H2O <=> dGMP + Diphosphate (R01855, EC 3.6.1.-). Catalysed by XTP/dITP diphosphohydrolase: rdgB (F3W81_15150).
  dGTP <=> Deoxyguanosine. dGTP + H2O <=> Deoxyguanosine + Triphosphate (R01856, EC 3.1.5.1). Catalysed by dGTPase: F3W81_05510.
  Deoxyguanosine <=> dGMP. dGMP + H2O <=> Deoxyguanosine + Orthophosphate (R01968, EC 3.1.3.5, 3.1.3.89). Catalysed by 5'/3'-nucleotidase: surE; 5'-nucleotidase: F3W81_14990; 5'-nucleotidase / UDP-sugar diphosphatase: F3W81_00855.
  Deoxyguanosine <=> Guanine. Deoxyguanosine + Orthophosphate <=> Guanine + 2-Deoxy-D-ribose 1-phosphate (R01969, EC 2.4.2.1). Catalysed by purine-nucleoside phosphorylase: F3W81_00460.
  Tetrahydrofolate <=> 10-Formyltetrahydrofolate. 10-Formyltetrahydrofolate + H2O <=> Formate + Tetrahydrofolate (R00944, EC 3.5.1.10). Catalysed by formyltetrahydrofolate deformylase: purU (F3W81_14600).
  Folinic acid <=> 5,10-Methenyltetrahydrofolate. ATP + Folinic acid + H+ <=> ADP + Orthophosphate + 5,10-Methenyltetrahydrofolate (R02301, EC 6.3.3.2). Catalysed by 5-formyltetrahydrofolate cyclo-ligase: F3W81_12475.
  Tetrahydrofolate <=> 10-Formyltetrahydrofolate. L-Methionyl-tRNA + 10-Formyltetrahydrofolate <=> Tetrahydrofolate + N-Formylmethionyl-tRNA (R03940, EC 2.1.2.9). Catalysed by methionyl-tRNA formyltransferase: F3W81_13795.
  Tetrahydrofolate <=> 5,10-Methenyltetrahydrofolate. 5'-Phosphoribosylglycinamide + 5,10-Methenyltetrahydrofolate + H2O <=> 5'-Phosphoribosyl-N-formylglycinamide + Tetrahydrofolate (R04326, EC 2.1.2.2). Catalysed by phosphoribosylglycinamide formyltransferase 1: F3W81_04050.
  L-Methionine <=> Methanethiol. O-Acetyl-L-homoserine + Methanethiol <=> L-Methionine + Acetate (R00651, EC 2.5.1.49). Catalysed by O-acetylhomoserine (thiol)-lyase: F3W81_17710.
  Thiosulfate <=> Sulfite. Thiosulfate + Cyanide ion <=> Sulfite + Thiocyanate (R01931, EC 2.8.1.1). Catalysed by thiosulfate/3-mercaptopyruvate sulfurtransferase: sseA, F3W81_18960.
  AMP <=> Adenine. AMP + H2O <=> Adenine + D-Ribose 5-phosphate (R00182, EC 3.2.2.4). Catalysed by AMP nucleosidase: F3W81_15815.
  Adenosine <=> Adenine. Adenosine + Orthophosphate <=> Adenine + alpha-D-Ribose 1-phosphate (R01561, EC 2.4.2.1). Catalysed by purine-nucleoside phosphorylase: F3W81_00460; purine-nucleoside/S-methyl-5'-thioadenosine phosphorylase / adenosine deaminase: pgeF.
  AMP <=> Adenine. AMP + Diphosphate <=> Adenine + 5-Phospho-alpha-D-ribose 1-diphosphate (R00190, EC 2.4.2.7). Catalysed by adenine phosphoribosyltransferase: F3W81_10200.
  ATP <=> AMP. ATP + H2O <=> AMP + Diphosphate (R00087, EC 3.6.1.9). Catalysed by nucleoside triphosphate diphosphatase: mazG.
  3',5'-Cyclic AMP <=> AMP. 3',5'-Cyclic AMP + H2O <=> AMP (R00191, EC 3.1.4.53). Catalysed by 3',5'-cyclic-AMP phosphodiesterase: F3W81_06650, F3W81_11350.
  dATP <=> dADP. dATP + Pyruvate <=> dADP + Phosphoenolpyruvate (R01138, EC 2.7.1.40). Catalysed by pyruvate kinase: pyk.
  dADP <=> dAMP. ATP + dAMP <=> ADP + dADP (R01547, EC 2.7.4.3). Catalysed by adenylate kinase: F3W81_19745.
  dAMP <=> Deoxyadenosine. dAMP + H2O <=> Deoxyadenosine + Orthophosphate (R02088, EC 3.1.3.5, 3.1.3.89). Catalysed by 5'/3'-nucleotidase: surE; 5'-nucleotidase: F3W81_14990; 5'-nucleotidase / UDP-sugar diphosphatase: F3W81_00855.
  Deoxyadenosine <=> Deoxyinosine. Deoxyadenosine + H2O <=> Deoxyinosine + Ammonia (R02556, EC 3.5.4.4). Catalysed by adenosine deaminase: F3W81_00760.
  Deoxyadenosine <=> Adenine. Deoxyadenosine + Orthophosphate <=> Adenine + 2-Deoxy-D-ribose 1-phosphate (R02557, EC 2.4.2.1). Catalysed by purine-nucleoside phosphorylase: F3W81_00460.
  L-Methionine <=> L-Methionine S-oxide. L-Methionine + Thioredoxin disulfide + H2O <=> L-Methionine S-oxide + Thioredoxin (R02025, EC 1.8.4.14). Catalysed by L-methionine (R)-S-oxide reductase: F3W81_16170.
  Cob(I)yrinate a,c diamide <=> Adenosyl cobyrinate a,c diamide. Cob(I)yrinate a,c diamide + ATP <=> Adenosyl cobyrinate a,c diamide + Triphosphate (R05220, EC 2.5.1.17). Catalysed by cob(I)alamin adenosyltransferase: F3W81_19495; cob(I)alamin adenosyltransferase: cobO.
  1-(5'-Phosphoribosyl)-5-amino-4-imidazolecarboxamide <=> 5-Amino-4-imidazolecarboxyamide. 1-(5'-Phosphoribosyl)-5-amino-4-imidazolecarboxamide + Diphosphate <=> 5-Amino-4-imidazolecarboxyamide + 5-Phospho-alpha-D-ribose 1-diphosphate (R04378, EC 2.4.2.7). Catalysed by adenine phosphoribosyltransferase: F3W81_10200.
  Hypoxanthine <=> Adenine. Adenine + H2O <=> Hypoxanthine + Ammonia (R01244, EC 3.5.4.2). Catalysed by adenine deaminase: F3W81_03570, ade (F3W81_13680).
  Hypoxanthine <=> Deoxyinosine. Deoxyinosine + Orthophosphate <=> Hypoxanthine + 2-Deoxy-D-ribose 1-phosphate (R02748, EC 2.4.2.1). Catalysed by purine-nucleoside phosphorylase: F3W81_00460.
  IMP <=> Hypoxanthine. IMP + Diphosphate <=> Hypoxanthine + 5-Phospho-alpha-D-ribose 1-diphosphate (R01132, EC 2.4.2.8). Catalysed by hypoxanthine phosphoribosyltransferase: hpt.
  Dimethylallyl diphosphate <=> tRNA containing 6-isopentenyladenosine. Dimethylallyl diphosphate + tRNA adenine <=> Diphosphate + tRNA containing 6-isopentenyladenosine (R01122, EC 2.5.1.75). Catalysed by tRNA dimethylallyltransferase: miaA (F3W81_05255).
  alpha-D-Glucose <=> D-Fructose (R00878, EC 5.3.1.5). Catalysed by xylose isomerase: xylA (F3W81_06460).
  D-Fructose <=> D-Fructose 6-phosphate. ATP + D-Fructose <=> ADP + D-Fructose 6-phosphate (R00760, EC 2.7.1.4). Catalysed by fructokinase: F3W81_05345.
  D-Fructose 1-phosphate <=> Glycerone phosphate. D-Fructose 1-phosphate <=> Glycerone phosphate + D-Glyceraldehyde (R02568, EC 4.1.2.13). Catalysed by fructose-bisphosphate aldolase, class I: F3W81_02575.
  D-Mannose <=> D-Mannose 6-phosphate. Protein N(pi)-phospho-L-histidine + D-Mannose <=> Protein histidine + D-Mannose 6-phosphate (R02630, EC 2.7.1.191). Catalysed by mannose PTS system EIIA component: F3W81_12615.
  alpha-D-Glucose <=> beta-D-Glucose (R01602, EC 5.1.3.3). Catalysed by aldose 1-epimerase: F3W81_19080.
  beta-D-Glucose <=> beta-D-Glucose 6-phosphate. ATP + beta-D-Glucose <=> ADP + beta-D-Glucose 6-phosphate (R01600, EC 2.7.1.2). Catalysed by glucokinase: F3W81_07845.
  CTP <=> CMP. CTP + H2O <=> CMP + Diphosphate (R00515, EC 3.6.1.9, 3.6.1.-). Catalysed by nucleoside triphosphate diphosphatase: mazG; nucleoside triphosphate pyrophosphatase: maf (F3W81_01060), maf (F3W81_15105).
  CMP <=> Cytidine. CMP + H2O <=> Cytidine + Orthophosphate (R00511, EC 3.1.3.5). Catalysed by 5'/3'-nucleotidase: surE; 5'-nucleotidase / UDP-sugar diphosphatase: F3W81_00855.
  Cytidine <=> Uridine. Cytidine + H2O <=> Uridine + Ammonia (R01878, EC 3.5.4.5). Catalysed by cytidine deaminase: F3W81_00745.
  Uracil <=> Cytosine. Cytosine + H2O <=> Uracil + Ammonia (R00974, EC 3.5.4.1). Catalysed by cytosine/creatinine deaminase: F3W81_09045, F3W81_11320, F3W81_17665.
  Uracil <=> Pseudouridine 5'-phosphate. Uracil + D-Ribose 5-phosphate <=> Pseudouridine 5'-phosphate + H2O (R01055, EC 4.2.1.70). Catalysed by pseudouridylate synthase: F3W81_04875.
  CDP <=> CMP. ATP + CMP <=> ADP + CDP (R00512, EC 2.7.4.25). Catalysed by CMP/dCMP kinase: F3W81_11800.
  dCTP <=> dUTP. dCTP + H2O <=> dUTP + Ammonia (R02325, EC 3.5.4.13). Catalysed by dCTP deaminase: F3W81_05465.
  dUDP <=> dUMP. ATP + dUMP <=> ADP + dUDP (R02098, EC 2.7.4.9). Catalysed by dTMP kinase: tmk.
  (S)-5-Amino-3-oxohexanoic acid <=> L-3-Aminobutyryl-CoA. (S)-5-Amino-3-oxohexanoic acid + Acetyl-CoA <=> L-3-Aminobutyryl-CoA + Acetoacetate (R10564, EC 2.3.1.247). Catalysed by 3-keto-5-aminohexanoate cleavage enzyme: F3W81_12675.
  D-Lysine <=> 6-Amino-2-oxohexanoate. D-Lysine + 2-Oxo acid <=> 6-Amino-2-oxohexanoate + D-Amino acid (R02851, EC 2.6.1.21). Catalysed by D-alanine transaminase: F3W81_17105.
  Cadaverine <=> 5-Aminopentanal. Cadaverine + H2O + Oxygen <=> 5-Aminopentanal + Ammonia + Hydrogen peroxide (R06740, EC 1.4.3.21). Catalysed by primary-amine oxidase: F3W81_17800.
  L-Serine <=> Dehydroalanine. L-Serine <=> Dehydroalanine + H2O (R00590, EC 4.3.1.17). Catalysed by L-serine dehydratase: F3W81_09775.
  L-Serine <=> 5,10-Methylenetetrahydromethanopterin. L-Serine + 5,6,7,8-Tetrahydromethanopterin <=> 5,10-Methylenetetrahydromethanopterin + Glycine + H2O (R09099, EC 2.1.2.1). Catalysed by glycine hydroxymethyltransferase: F3W81_00720.
  N-Acetyl-D-glucosamine <=> N-Acetyl-alpha-D-glucosamine 1-phosphate. N-Acetyl-D-glucosamine + ATP <=> N-Acetyl-alpha-D-glucosamine 1-phosphate + ADP (R08968, EC 2.7.1.162, 2.7.1.-). Catalysed by N-acetylmuramate 1-kinase: F3W81_15025.
  Chitobiose <=> N-Acetyl-D-glucosamine. Chitobiose + H2O <=> 2 N-Acetyl-D-glucosamine (R00022, EC 3.2.1.52). Catalysed by beta-N-acetylhexosaminidase: nagZ (F3W81_05485), F3W81_20560.
  Uroporphyrinogen I <=> Coproporphyrinogen I. Uroporphyrinogen I <=> Coproporphyrinogen I + 4 CO2 (R04972, EC 4.1.1.37). Catalysed by uroporphyrinogen decarboxylase: F3W81_17405.
  Heme <=> Heme O. Heme + H2O + trans,trans-Farnesyl diphosphate <=> Heme O + Diphosphate (R07411, EC 2.5.1.141). Catalysed by heme o synthase: F3W81_10270.
  Heme O <=> Heme A. Heme O + H2O + 2 Acceptor <=> Heme A + 2 Reduced acceptor (R07412, EC 1.17.99.9). Catalysed by heme a synthase: F3W81_04705.
  Hydroxyproline <=> L-1-Pyrroline-3-hydroxy-5-carboxylate. Hydroxyproline + NAD+ <=> L-1-Pyrroline-3-hydroxy-5-carboxylate + NADH + H+ (R03291, EC 1.5.1.2). Catalysed by pyrroline-5-carboxylate reductase: F3W81_07890, F3W81_10750.
  Hydroxyproline <=> L-1-Pyrroline-3-hydroxy-5-carboxylate. Hydroxyproline + NADP+ <=> L-1-Pyrroline-3-hydroxy-5-carboxylate + NADPH + H+ (R03293, EC 1.5.1.2). Catalysed by pyrroline-5-carboxylate reductase: F3W81_07890, F3W81_10750.
  alpha-D-Ribose 1-phosphate <=> D-Ribose 5-phosphate (R01057, EC 5.4.2.2, 5.4.2.7). Catalysed by phosphopentomutase: F3W81_00755, F3W81_01195; phosphomannomutase / phosphoglucomutase: F3W81_14545.
  UMP <=> UTP. UTP + H2O <=> UMP + Diphosphate (R00662, EC 3.6.1.9, 3.6.1.-). Catalysed by nucleoside triphosphate diphosphatase: mazG; nucleoside triphosphate pyrophosphatase: maf.

Name of this pathway: Metabolic pathways - Pseudooceanicola spongiae
KEGG pathway pshq01100
